Lreu_from_iML1515 (Lactobacillus_reuteri_MM41A_GEM), a genome-scale metabolic model of GEM for L.reuteri by templateiML1515: subsystems with one or two reactions
The model file names no subsystems; reactions are grouped by the subsystem or pathway that their identifiers have in BiGG, VMH, KEGG or MetaCyc, so a group may be only a fragment of its pathway.

1. Acid phosphatase (FMN), EC 3.1.3.102, 3.1.3.2
   FMN + H2O => Phosphate + Riboflavin  (cytosol)
   Genes: b0446_missing or b3812_missing or MBLCLPDI_01058
Subsystem: Riboflavin metabolism

1. 2-aceto-2-hydroxybutanoate synthase, EC 2.2.1.6
   2-Oxobutanoate + H+ + Pyruvate => (S)-2-Aceto-2-hydroxybutanoate + CO2  (cytosol)
   Genes: (b3670_missing and MBLCLPDI_00138) or (b0077_missing and b0078_missing)
2. Acetolactate synthase, EC 2.2.1.6
   H+ + 2 Pyruvate => (S)-2-Acetolactate + CO2  (cytosol)
   Genes: (b0077_missing and b0078_missing) or (b3670_missing and MBLCLPDI_00138)
Subsystem: Valine, leucine, and isoleucine metabolism

1. Fumarase, EC 4.2.1.2
   Fumarate + H2O <=> L-Malate  (cytosol)
   Genes: b4122_missing or b1612_missing or MBLCLPDI_01689
2. 2-Oxogluterate dehydrogenase, EC 1.2.1.52, 1.2.4.2, 1.8.1.4, 2.3.1.61
   2-Oxoglutarate + Coenzyme A + Nicotinamide adenine dinucleotide => CO2 + Nicotinamide adenine dinucleotide - reduced + Succinyl-CoA  (cytosol)
   Genes: MBLCLPDI_00716 and MBLCLPDI_00715 and b0726_missing
Subsystem: Citric Acid Cycle

1. Allantoinase, EC 3.5.2.5
   Allantoin + H2O => Allantoate + H+  (cytosol)
   Genes: MBLCLPDI_00130
2. NADH:flavorubredoxin oxidoreductase, EC 1.7.1.14
   H+ + Nicotinamide adenine dinucleotide - reduced + 2 Nitric oxide => H2O + Nitrous oxide + Nicotinamide adenine dinucleotide  (cytosol)
   Genes: MBLCLPDI_00072 and b2710_missing
Subsystem: Nitrogen metabolism

1. Phosphoribosylpyrophosphate synthetase, EC 2.7.6.1
   ATP + Alpha-D-Ribose 5-phosphate <=> AMP + H+ + 5-Phospho-alpha-D-ribose 1-diphosphate  (cytosol)
   Genes: MBLCLPDI_00239
Subsystem: Histidine metabolism

1. Cysteine synthase, EC 2.5.1.47, 2.5.1.65
   O-Acetyl-L-serine + Hydrogen sulfide => Acetate + L-Cysteine + H+  (cytosol)
   Genes: b2421_missing or MBLCLPDI_01948
2. L-cysteine sulfinic acid desulfurase, EC 4.1.1.12, 4.4.1.1
   3-Sulfino-L-alanine + 2 H+ => L-Alanine + Sulfur dioxide  (cytosol)
   Genes: b2810_missing or MBLCLPDI_00979
Subsystem: Cysteine Metabolism

1. Glutaminase, EC 1.4.1.13, 1.4.7.1, 3.5.1.2, 3.5.1.38, 4.3.3.6, 6.3.4.2, 6.3.5.2, 6.3.5.4, 6.3.5.5
   L-Glutamine + H2O => L-Glutamate + Ammonium  (cytosol)
   Genes: MBLCLPDI_01389 or b1524_missing
2. Glutamine synthetase, EC 6.3.1.2
   ATP + L-Glutamate + Ammonium => ADP + L-Glutamine + H+ + Phosphate  (cytosol)
   Genes: MBLCLPDI_01337
Subsystem: Glutamate metabolism

1. Nucleoside-triphosphatase (ATP), EC 3.6.1.15, 3.6.1.3, 3.6.1.5, 3.6.1.8, 3.6.3.1, 3.6.3.10, 3.6.3.11, 3.6.3.12, 3.6.3.14, 3.6.3.15, 3.6.3.16, 3.6.3.17, 3.6.3.18, 3.6.3.19, 3.6.3.2, 3.6.3.20, 3.6.3.21, 3.6.3.22, 3.6.3.23, 3.6.3.24, 3.6.3.25, 3.6.3.26, 3.6.3.27, 3.6.3.28, 3.6.3.29, 3.6.3.3, 3.6.3.30, 3.6.3.31, 3.6.3.32, 3.6.3.33, 3.6.3.34, 3.6.3.35, 3.6.3.36, 3.6.3.37, 3.6.3.38, 3.6.3.39, 3.6.3.4, 3.6.3.40, 3.6.3.41, 3.6.3.42, 3.6.3.43, 3.6.3.44, 3.6.3.46, 3.6.3.47, 3.6.3.48, 3.6.3.49, 3.6.3.5, 3.6.3.50, 3.6.3.51, 3.6.3.52, 3.6.3.53, 3.6.3.54, 3.6.3.6, 3.6.3.7, 3.6.3.8, 3.6.3.9, 3.6.4.1, 3.6.4.10, 3.6.4.11, 3.6.4.12, 3.6.4.13, 3.6.4.2, 3.6.4.3, 3.6.4.4, 3.6.4.5, 3.6.4.6, 3.6.4.7, 3.6.4.8, 3.6.4.9
   ATP + H2O => ADP + H+ + Phosphate  (cytosol)
   Genes: b0650_missing or MBLCLPDI_01300
Subsystem: Biomass and maintenance functions